Oxford Tomato Core Model (rtsantos3/RiceMM): isoleucine biosynthesis IV
Organism: an organism or community that the file does not name
4 reactions.

- 2-OXOBUTANOATE + H+ + Pyruvate -> 2-ACETO-2-HYDROXY-BUTYRATE + CARBON-DIOXIDE in the plastid. ACETOOHBUTSYN-RXN:Acetolactate synthase (EC 2.2.1.6), no gene assigned.
- H+ + 2-ACETO-2-HYDROXY-BUTYRATE + NADPH -> 1-KETO-2-METHYLVALERATE + NADP in the plastid. ACETOOHBUTREDUCTOISOM-RXN:Ketol-acid reductoisomerase (EC 1.1.1.86), no gene assigned.
- 1-KETO-2-METHYLVALERATE -> H2O + 2-KETO-3-METHYL-VALERATE in the plastid. DIHYDROXYMETVALDEHYDRAT-RXN:Dihydroxy-acid dehydratase (EC 4.2.1.9), no gene assigned.
- L-Isoleucine + 2-KETOGLUTARATE <-> L-Glutamate + 2-KETO-3-METHYL-VALERATE in the plastid. BRANCHED-CHAINAMINOTRANSFERILEU-RXN:Branched-chain amino acid aminotransferase (EC 2.6.1.42), no gene assigned.